met_ana (SBRG/MetPath): Oxidative Phosphorylation
Organism: Escherichia coli str. K-12 substr. MG1655
52 reactions and 99 genes.

1. ATP synthase (four protons for one ATP) (periplasm), EC 3.6.3.14
   ADP [cytosol] + Phosphate [cytosol] + 4 H+ [periplasm] <-> ATP [cytosol] + 3 H+ [cytosol] + H2O [cytosol]
   Genes: ((atpF and atpE and atpB) and (atpC and atpD and atpG and atpA and atpH) and atpI) or ((atpF and atpE and atpB) and (atpC and atpD and atpG and atpA and atpH))

2. Gamma-butyrobetainyl-CoA: carnitine CoA transferase, EC 2.8.3.21
   Gamma-butyrobetainyl-CoA + L-Carnitine <-> L-Carnitinyl-CoA + Gamma-butyrobetaine  (cytosol)
   Genes: caiB

3. Carnitine-CoA racemase, EC 5.1.1
   L-Carnitinyl-CoA <-> D-carnitinyl-CoA  (cytosol)
   Genes: caiD

4. Crotonobetainyl-CoA: carnitine CoA transferase, EC 2.8.3.21
   L-Carnitine + Crotonobetainyl-CoA <-> L-Carnitinyl-CoA + Crotonobetaine  (cytosol)
   Genes: caiB

5. Carnityl-CoA dehydratse, EC 4.2.1.149
   L-Carnitinyl-CoA <-> Crotonobetainyl-CoA + H2O  (cytosol)
   Genes: caiD

6. Crotonobetaine-CoA Ligase
   ATP + CoA + Crotonobetaine -> ADP + Crotonobetainyl-CoA + Phosphate  (cytosol)
   Genes: caiC

7. Carnitine-CoA Ligase
   ATP + CoA + L-Carnitine -> ADP + L-Carnitinyl-CoA + Phosphate  (cytosol)
   Genes: caiC

8. D-Carnitine-CoA Ligase
   ATP + CoA + D-Carnitine -> ADP + D-carnitinyl-CoA + Phosphate  (cytosol)
   Genes: caiC

9. Cytochrome oxidase bd (ubiquinol-8: 2 protons) (periplasm)
   2 H+ [cytosol] + 0.5 O2 [cytosol] + Ubiquinol-8 [cytosol] -> H2O [cytosol] + Ubiquinone-8 [cytosol] + 2 H+ [periplasm]
   Genes: (appC and appB) or (cydA and cydB)

10. Cytochrome oxidase bo3 (ubiquinol-8: 4 protons) (periplasm)
   4 H+ [cytosol] + 0.5 O2 [cytosol] + Ubiquinol-8 [cytosol] -> H2O [cytosol] + Ubiquinone-8 [cytosol] + 4 H+ [periplasm]
   Genes: cyoD and cyoC and cyoB and cyoA

11. Formate dehydrogenase (quinone-8) (periplasm)
   2 H+ [cytosol] + Ubiquinone-8 [cytosol] + Formate [periplasm] -> Ubiquinol-8 [cytosol] + CO2 [periplasm] + H+ [periplasm]
   Genes: (fdoI and fdoH and fdoG) or (fdnG and fdnH and fdnI)

12. Glycerol-3-phosphate dehydrogenase (ubiquinone-8)
   Glycerol 3-phosphate + Ubiquinone-8 -> Dihydroxyacetone phosphate + Ubiquinol-8  (cytosol)
   Genes: (glpA and glpB and glpC) or glpD

13. Glucose dehydrogenase (ubiquinone-8 as acceptor) (periplasm)
   Ubiquinone-8 [cytosol] + D-Glucose [periplasm] + H2O [periplasm] -> Ubiquinol-8 [cytosol] + D-Gluconate [periplasm] + H+ [periplasm]
   Genes: gcd or yliI

14. Hydrogenase (ubiquinone-8: 2 protons) (periplasm)
   2 H+ [cytosol] + H2 [cytosol] + Ubiquinone-8 [cytosol] -> Ubiquinol-8 [cytosol] + 2 H+ [periplasm]
   Genes: (hyaA and hyaB and hyaC) or (hybC and hybB and hybA and hybO) or (hycG and hycF and hycE and hycD and hycC and hycB)

15. L-Lactate dehydrogenase (ubiquinone), EC 1.1.2.3
   L-Lactate + Ubiquinone-8 -> Pyruvate + Ubiquinol-8  (cytosol)
   Genes: lldD or (ykgE and ykgF and ykgG)

16. Pyruvate oxidase
   H2O + Pyruvate + Ubiquinone-8 -> Acetate + CO2 + Ubiquinol-8  (cytosol)
   Genes: poxB

17. D-lactate dehydrogenase
   D-Lactate + Ubiquinone-8 -> Pyruvate + Ubiquinol-8  (cytosol)
   Genes: dld

18. NADH dehydrogenase (ubiquinone-8 & 3 protons) (periplasm), EC 1.6.5.3
   4 H+ [cytosol] + NADH [cytosol] + Ubiquinone-8 [cytosol] -> NAD+ [cytosol] + Ubiquinol-8 [cytosol] + 3 H+ [periplasm]
   Genes: nuoN and nuoM and nuoL and nuoK and nuoJ and nuoI and nuoH and nuoG and nuoF and nuoE and nuoC and nuoB and nuoA

19. NADH dehydrogenase (ubiquinone-8 )
   H+ + NADH + Ubiquinone-8 -> NAD+ + Ubiquinol-8  (cytosol)
   Genes: ndh

20. NADPH Quinone Reductase (Ubiquinone-8)
   H+ + NADPH + Ubiquinone-8 -> NADP+ + Ubiquinol-8  (cytosol)
   Genes: mdaB

21. NAD transhydrogenase, EC 1.6.1.1, 1.6.1.2, 1.6.1.3
   NAD+ + NADPH -> NADH + NADP+  (cytosol)
   Genes: sthA or (pntB and pntA)

22. Nitrate reductase (Ubiquinol-8) (periplasm)
   2 H+ [cytosol] + Nitrate [cytosol] + Ubiquinol-8 [cytosol] -> H2O [cytosol] + Nitrite [cytosol] + Ubiquinone-8 [cytosol] + 2 H+ [periplasm]
   Genes: (narV and narW and narY and narZ) or (narG and narH and narJ and narI)

23. Nitrite Reductase (NADH), EC 1.7.1.15, 1.7.1.4
   5 H+ + 3 NADH + Nitrite -> 2 H2O + 3 NAD+ + Ammonium  (cytosol)
   Genes: nirB and nirD

24. Polyphosphate kinase
   ATP + Diphosphate <-> ADP + Inorganic triphosphate  (cytosol)
   Genes: ppk

25. Polyphosphate kinase
   ATP + Phosphate <-> ADP + Diphosphate  (cytosol)
   Genes: ppk

26. Quinol monooxygenase (Ubiquinol-8)
   2 O2 + Ubiquinol-8 -> 2 H+ + 2 Superoxide anion + Ubiquinone-8  (cytosol)
   Genes: ygiN

27. Succinate dehydrogenase (irreversible)
   Ubiquinone-8 + Succinate -> Fumarate + Ubiquinol-8  (cytosol)
   Genes: sdhC and sdhD and sdhA and sdhB

28. NAD(P) transhydrogenase (periplasm), EC 1.6.1.1
   NADH [cytosol] + NADP+ [cytosol] + 2 H+ [periplasm] -> 2 H+ [cytosol] + NAD+ [cytosol] + NADPH [cytosol]
   Genes: pntB and pntA

29. Thioredoxin reductase (NADPH), EC 1.6.4.5, 1.8.1.9
   H+ + NADPH + Oxidized thioredoxin -> NADP+ + Reduced thioredoxin  (cytosol)
   Genes: (trxA and trxB) or (trxB and trxC)

30. Cytochrome oxidase bd (menaquinol-8: 2 protons) (periplasm)
   2 H+ [cytosol] + Menaquinol 8 [cytosol] + 0.5 O2 [cytosol] -> H2O [cytosol] + Menaquinone 8 [cytosol] + 2 H+ [periplasm]
   Genes: appC and appB

31. Formate Dehydrogenase (menaquinone-8) (periplasm)
   2 H+ [cytosol] + Menaquinone 8 [cytosol] + Formate [periplasm] -> Menaquinol 8 [cytosol] + CO2 [periplasm] + H+ [periplasm]
   Genes: (fdnG and fdnH and fdnI) or (fdoI and fdoH and fdoG)

32. Dimethyl sulfoxide reductase (Menaquinol 8)
   Dimethyl sulfoxide + Menaquinol 8 -> Dimethyl sulfide + H2O + Menaquinone 8  (cytosol)
   Genes: (ynfE and ynfF and ynfG and ynfH) or (dmsA and dmsB and dmsC)

33. Glycerol-3-phosphate dehydrogenase (menaquinone-8)
   Glycerol 3-phosphate + Menaquinone 8 -> Dihydroxyacetone phosphate + Menaquinol 8  (cytosol)
   Genes: glpA and glpB and glpC

34. Dimethyl sulfoxide reductase (Menaquinol 8) (periplasm)
   Menaquinol 8 [cytosol] + Dimethyl sulfoxide [periplasm] -> Menaquinone 8 [cytosol] + Dimethyl sulfide [periplasm] + H2O [periplasm]
   Genes: torZ and torY

35. Hydrogenase (menaquinone8: 2 protons) (periplasm)
   2 H+ [cytosol] + H2 [cytosol] + Menaquinone 8 [cytosol] -> Menaquinol 8 [cytosol] + 2 H+ [periplasm]
   Genes: (hyaA and hyaB and hyaC) or (hybC and hybB and hybA and hybO)

36. Nitrate reductase (Menaquinol-8) (periplasm)
   2 H+ [cytosol] + Menaquinol 8 [cytosol] + Nitrate [cytosol] -> H2O [cytosol] + Menaquinone 8 [cytosol] + Nitrite [cytosol] + 2 H+ [periplasm]
   Genes: (narV and narW and narY and narZ) or (narG and narH and narJ and narI)

37. L-Lactate dehydrogenase (menaquinone), EC 1.1.2.3
   L-Lactate + Menaquinone 8 -> Menaquinol 8 + Pyruvate  (cytosol)
   Genes: lldD or (ykgE and ykgF and ykgG)

38. Quinol monooxygenase (menaquinol 8)
   Menaquinol 8 + 2 O2 -> 2 H+ + Menaquinone 8 + 2 Superoxide anion  (cytosol)
   Genes: ygiN

39. NADH dehydrogenase (menaquinone-8 & 0 protons)
   H+ + Menaquinone 8 + NADH -> Menaquinol 8 + NAD+  (cytosol)
   Genes: ndh

40. Trimethylamine N-oxide reductase (menaquinol 8)
   H+ + Menaquinol 8 + Trimethylamine N-oxide -> H2O + Menaquinone 8 + Trimethylamine  (cytosol)
   Genes: (dmsA and dmsB and dmsC) or (ynfE and ynfF and ynfG and ynfH)

41. NADH dehydrogenase (menaquinone-8 & 3 protons) (periplasm), EC 1.6.5.3
   4 H+ [cytosol] + Menaquinone 8 [cytosol] + NADH [cytosol] -> Menaquinol 8 [cytosol] + NAD+ [cytosol] + 3 H+ [periplasm]
   Genes: nuoN and nuoM and nuoL and nuoK and nuoJ and nuoI and nuoH and nuoG and nuoF and nuoE and nuoC and nuoB and nuoA

42. Trimethylamine N-oxide reductase (menaquinol 8) (periplasm)
   Menaquinol 8 [cytosol] + H+ [periplasm] + Trimethylamine N-oxide [periplasm] -> Menaquinone 8 [cytosol] + H2O [periplasm] + Trimethylamine [periplasm]
   Genes: (torC and torA) or (torZ and torY)

43. NADPH Quinone Reductase (Menaquinone-8)
   H+ + Menaquinone 8 + NADPH -> Menaquinol 8 + NADP+  (cytosol)
   Genes: mdaB

44. Dimethyl sulfoxide reductase (Demethylmenaquinol 8)
   2-Demethylmenaquinol 8 + Dimethyl sulfoxide -> 2-Demethylmenaquinone 8 + Dimethyl sulfide + H2O  (cytosol)
   Genes: dmsA and dmsB and dmsC

45. Glycerol-3-phosphate dehydrogenase (demethylmenaquinone-8), EC 1.1.99.5
   2-Demethylmenaquinone 8 + Glycerol 3-phosphate -> 2-Demethylmenaquinol 8 + Dihydroxyacetone phosphate  (cytosol)
   Genes: glpA and glpB and glpC

46. Dimethyl sulfoxide reductase (Demethylmenaquinol 8) (periplasm)
   2-Demethylmenaquinol 8 [cytosol] + Dimethyl sulfoxide [periplasm] -> 2-Demethylmenaquinone 8 [cytosol] + Dimethyl sulfide [periplasm] + H2O [periplasm]
   Genes: torZ and torY

47. Hydrogenase (Demethylmenaquinone-8: 2 protons) (periplasm), EC 1.18.99.1
   2-Demethylmenaquinone 8 [cytosol] + 2 H+ [cytosol] + H2 [cytosol] -> 2-Demethylmenaquinol 8 [cytosol] + 2 H+ [periplasm]
   Genes: (hyaA and hyaB and hyaC) or (hybC and hybB and hybA and hybO)

48. Trimethylamine N-oxide reductase (demethylmenaquinol 8)
   2-Demethylmenaquinol 8 + H+ + Trimethylamine N-oxide -> 2-Demethylmenaquinone 8 + H2O + Trimethylamine  (cytosol)
   Genes: dmsA and dmsB and dmsC

49. NADH dehydrogenase (demethylmenaquinone-8 & 3 protons) (periplasm), EC 1.6.5.3
   2-Demethylmenaquinone 8 [cytosol] + 4 H+ [cytosol] + NADH [cytosol] -> 2-Demethylmenaquinol 8 [cytosol] + NAD+ [cytosol] + 3 H+ [periplasm]
   Genes: nuoN and nuoM and nuoL and nuoK and nuoJ and nuoI and nuoH and nuoG and nuoF and nuoE and nuoC and nuoB and nuoA

50. Trimethylamine N-oxide reductase (demethylmenaquinol 8) (periplasm)
   2-Demethylmenaquinol 8 [cytosol] + H+ [periplasm] + Trimethylamine N-oxide [periplasm] -> 2-Demethylmenaquinone 8 [cytosol] + H2O [periplasm] + Trimethylamine [periplasm]
   Genes: (torC and torA) or (torZ and torY)

51. NADH dehydrogenase (demethylmenaquinone-8 & 0 protons)
   2-Demethylmenaquinone 8 + H+ + NADH -> 2-Demethylmenaquinol 8 + NAD+  (cytosol)
   Genes: ndh

52. NADPH Quinone Reductase (2-Demethylmenaquinone-8)
   2-Demethylmenaquinone 8 + H+ + NADPH -> 2-Demethylmenaquinol 8 + NADP+  (cytosol)
   Genes: mdaB

Genes: atpF, atpE, atpB, atpC, atpD, atpG, atpA, atpH, atpI, caiB, caiC, caiD, appC, appB, cydA, cydB, cyoD, cyoC, cyoB, cyoA, ynfE, ynfF, ynfG, ynfH, dmsA, dmsB, dmsC, torZ, torY, fdoI, fdoH, fdoG, fdnG, fdnH, fdnI, glpA, glpB, glpC, glpD, gcd, yliI, hyaA, hyaB, hyaC, hybC, hybB, hybA, hybO, hycG, hycF, hycE, hycD, hycC, hycB, lldD, ykgE, ykgF, ykgG, dld, ndh, nuoN, nuoM, nuoL, nuoK, nuoJ, nuoI, nuoH, nuoG, nuoF, nuoE, nuoC, nuoB, nuoA, mdaB, sthA, pntB, pntA, narV, narW, narY, narZ, narG, narH, narJ, narI, nirB, nirD, poxB, ppk, ygiN, sdhC, sdhD, sdhA, sdhB, torC, torA, trxA, trxB, trxC